Model Exported from COBRA Toolbox (hongzhonglu/yeast_GEM_multi_omics_analysis): Fructose and mannose metabolism
Organism: Saccharomyces cerevisiae S288C
7 reactions and 6 genes.

reaction | equation | compartment | EC | gene rule | PMID
mannose-1-phosphate guanylyltransferase | D-mannose 1-phosphate + GTP + H+ -> diphosphate + GDP-alpha-D-mannose | cytoplasm | - | PSA1 [YDL055C] | -
phosphomannomutase | D-mannose 1-phosphate <-> D-mannose 6-phosphate | cytoplasm | - | SEC53 [YFL045C] | -
mannose-6-phosphate isomerase | D-mannose 6-phosphate <-> D-fructose 6-phosphate | cytoplasm | - | PMI40 [YER003C] | -
fructose-1-phosphate kinase | ATP + D-fructose 1-phosphate -> ADP + D-fructose 1,6-bisphosphate + H+ | cytoplasm | - | - | -
2-O-(6-phospho-alpha-D-mannosyl)-D-glycerate 6-phosphomannohydrolase | H2O + 2-O-(6-phospho-alpha-D-mannosyl)-D-glycerate -> D-mannose 6-phosphate + D-Glycerate | cytoplasm | - | AMS1 [YGL156W] | -
Alpha-mannosidase (EC 3.2.1.24) (Alpha-D-mannoside mannohydrolase) | H2O + alpha-D-mannoside -> alpha-D-mannopyranose + non glycosylated sugar acceptor | cytoplasm | - | AMS1 [YGL156W] | -
D-glyceraldehyde kinase | ATP + D-glyceraldehyde -> ADP + glyceraldehyde 3-phosphate + H+ | cytoplasm | - | DAK1 [YML070W] or DAK2 [YFL053W] | -

Genes: PSA1, PMI40, SEC53, AMS1, DAK1, DAK2